Pathway: Vitamin B6 metabolism - Paenibacillus sp. FSL R5-0345
KEGG pathway paef00750
Organism: Paenibacillus sp. FSL R5-0345 (Prokaryotes > Bacteria > Bacilli > Paenibacillus)
The steps and any description are KEGG's general ones. This genome's genes are matched to them by orthology.
Class: Metabolism > Metabolism of cofactors and vitamins

[Reactions]
2-Oxo-3-hydroxy-4-phosphobutanoate <=> O-Phospho-4-hydroxy-L-threonine. O-Phospho-4-hydroxy-L-threonine + 2-Oxoglutarate <=> 2-Oxo-3-hydroxy-4-phosphobutanoate + L-Glutamate (R05085, EC 2.6.1.52). Catalysed by phosphoserine aminotransferase: R50345_08655.
D-Ribose 5-phosphate + D-Glyceraldehyde 3-phosphate + L-Glutamine => Pyridoxal phosphate. D-Ribose 5-phosphate + D-Glyceraldehyde 3-phosphate + L-Glutamine <=> Pyridoxal phosphate + L-Glutamate + 3 H2O + Orthophosphate (R10089, EC 4.3.3.6). Catalysed by pyridoxal 5'-phosphate synthase pdxS subunit: R50345_00475; pyridoxal 5'-phosphate synthase pdxT subunit: R50345_00480.
O-Phospho-4-hydroxy-L-threonine => 4-Hydroxy-L-threonine. O-Phospho-4-hydroxy-L-threonine + H2O <=> 4-Hydroxy-L-threonine + Orthophosphate (R05086, EC 4.2.3.1). Catalysed by threonine synthase: R50345_04135.
Pyridoxal => Pyridoxal phosphate. ATP + Pyridoxal <=> ADP + Pyridoxal phosphate (R00174, EC 2.7.1.35). Catalysed by pyridoxine kinase: R50345_11490.
Pyridoxine => Pyridoxine phosphate. ATP + Pyridoxine <=> ADP + Pyridoxine phosphate (R01909, EC 2.7.1.35). Catalysed by pyridoxine kinase: R50345_11490.
Pyridoxamine => Pyridoxamine phosphate. ATP + Pyridoxamine <=> ADP + Pyridoxamine phosphate (R02493, EC 2.7.1.35). Catalysed by pyridoxine kinase: R50345_11490.

[Modules complete in this genome]
Pyridoxal phosphate biosynthesis, R5P + glyceraldehyde-3P + glutamine => pyridoxal-P (M00916)
